Anaplerotic Reactions in an organism or community that the file does not name
Subsystem of SRR9206320.asm1 (Gibbons-Lab/2021_microbiome_course_data), a genome-scale metabolic model of an organism or community that the file does not name. It holds 4 reactions and 4 genes.
The model file names no subsystems; reactions are grouped by the subsystem or pathway that their identifiers have in BiGG, VMH, KEGG or MetaCyc, so a group may be only a fragment of its pathway.

- L-Malate + NAD+ → CO2 + NADH + Pyruvate in the cytosol. Malic enzyme (NAD) (EC 1.1.1.38, 1.1.1.39), encoded by k141_223_33.
- L-Malate + NADP+ → CO2 + NADPH + Pyruvate in the cytosol. Malic enzyme (NADP) (EC 1.1.1.40), encoded by k141_223_33.
- H2O + Diphosphate → H+ + 2 Phosphate in the cytosol. Inorganic diphosphatase (EC 3.6.1.1), encoded by k141_177_19 or k141_224_11.
- ATP + Oxaloacetate → ADP + CO2 + Phosphoenolpyruvate in the cytosol. Phosphoenolpyruvate carboxykinase (EC 4.1.1.49), encoded by k141_156_63.

Genes: k141_223_33, k141_177_19, k141_224_11, k141_156_63